Nucleotide salvage pathway in Enterococcus faecium LCT EF90
Subsystem of AGORA2 Enterococcus faecium LCT EF90, a genome-scale metabolic model of Enterococcus faecium LCT EF90, version 2.01. It holds 4 reactions and 8 genes.

1. Adenine Phosphoribosyltransferase, EC 2.4.2.7, 2.4.2.8
   Adenine + 5-Phospho-alpha-D-ribose 1-diphosphate → AMP + Diphosphate  (cytosol)
   Genes: E6A31_RS06125 or W75_RS0109620

2. Guanine Phosphoribosyltransferase, EC 2.4.2.22, 2.4.2.7, 2.4.2.8
   Guanine + 5-Phospho-alpha-D-ribose 1-diphosphate → GMP + Diphosphate  (cytosol)
   Genes: W75_RS0106415

3. Hypoxanthine Phosphoribosyltransferase (Hypoxanthine), EC 2.4.2.8
   Hypoxanthine + 5-Phospho-alpha-D-ribose 1-diphosphate → IMP + Diphosphate  (cytosol)
   Genes: W75_RS0106415

4. uracil phosphoribosyltransferase, EC 2.4.2.9
   5-Phospho-alpha-D-ribose 1-diphosphate + uracil → Diphosphate + UMP  (cytosol)
   Genes: (WP_002291784.1 or WP_002294574.1 or W75_RS0107640 or W75_RS0109415 or WP_002291540.1) and W75_RS0109415

Genes: E6A31_RS06125, W75_RS0109620, W75_RS0106415, WP_002291784.1, WP_002294574.1, W75_RS0107640, W75_RS0109415, WP_002291540.1